One subsystem of SRR9220156.asm1 (Gibbons-Lab/2021_microbiome_course_data), a genome-scale metabolic model of an organism or community that the file does not name: 9 reactions and 2 genes.
The model file names no subsystems; reactions are grouped by the subsystem or pathway that their identifiers have in BiGG, VMH, KEGG or MetaCyc, so a group may be only a fragment of its pathway.

1. D Amino acid dehydrogenase  val D
   Flavin adenine dinucleotide oxidized + H2O + D Valine + 2 H+ -> 3-Methyl-2-oxobutanoate + Flavin adenine dinucleotide reduced + Ammonium  (cytosol)
   Genes: k141_21_21

2. D Amino acid dehydrogenase  arg D
   D-Arginine + Flavin adenine dinucleotide oxidized + H2O -> 2-Oxoarginine + Flavin adenine dinucleotide reduced + Ammonium  (cytosol)
   Genes: k141_21_21

3. D Amino acid dehydrogenase  orn D
   Flavin adenine dinucleotide oxidized + H2O + D-Ornithine -> 5-Amino-2-oxopentanoate + Flavin adenine dinucleotide reduced + Ammonium  (cytosol)
   Genes: k141_21_21

4. D Amino acid dehydrogenase  pro D
   Flavin adenine dinucleotide oxidized + D-Proline -> 1-Pyrroline-2-carboxylate + Flavin adenine dinucleotide reduced  (cytosol)
   Genes: k141_21_21

5. Delta1 piperideine 2 carboxylate reductase
   1-Pyrroline-2-carboxylate + 2 H+ + Nicotinamide adenine dinucleotide phosphate - reduced -> Nicotinamide adenine dinucleotide phosphate + L-Proline  (cytosol)

6. D Amino acid dehydrogenase  ser D
   Flavin adenine dinucleotide oxidized + H2O + D-Serine -> Flavin adenine dinucleotide reduced + Hydroxypyruvate + Ammonium  (cytosol)
   Genes: k141_21_21

7. Cysteine racemase
   L-Cysteine <-> D-Cysteine  (cytosol)
   Genes: k141_68_20

8. Methionine racemase
   L-Methionine <-> D-Methionine  (cytosol)
   Genes: k141_68_20

9. D Amino acid dehydrogenase  D met
   Flavin adenine dinucleotide oxidized + H2O + D-Methionine -> 2-keto-4-methylthiobutyrate + Flavin adenine dinucleotide reduced + Ammonium  (cytosol)
   Genes: k141_21_21

Genes: k141_21_21, k141_68_20

Subsystem: Alternate Carbon and Nitrogen source, D Amino acids Metabolism